One subsystem of AGORA2 Escherichia coli KTE15, a genome-scale metabolic model of Escherichia coli KTE15, version 2.01: 26 reactions and 28 genes.

1. Amylomaltase (maltotriose), EC 2.4.1.25
   Maltose + maltotriose → D-glucose + Maltotetraose  (cytosol)
   Genes: WCU_RS07145

2. beta-glucosidase (methyl-alpha-D-glucoside), EC 3.2.1.21
   H2O + alpha-Methyl-D-glucoside ⇌ D-glucose + methanol  (cytosol)
   Genes: WP_000871488.1

3. beta-glucosidase, EC 3.2.1.21
   H2O + beta-Methylglucoside ⇌ D-glucose + methanol  (cytosol)
   Genes: WP_000871488.1

4. Maltose phosphorylase, EC 2.4.1.8
   Maltose + phosphate ⇌ beta D-Glucose 1-phosphate + D-glucose  (cytosol)
   Genes: WCU_RS18125 and WCU_RS18125

5. alpha,alpha-Trehalose:orthophosphate beta-D-glucosyltransferase, EC 2.4.1.64
   phosphate + Trehalose ⇌ beta D-Glucose 1-phosphate + D-glucose  (cytosol)
   Genes: WCU_RS18125 and WCU_RS18125

6. Sucrose:sucrose 1F-beta-D-fructosyltransferase
   2 Sucrose ⇌ 1F-beta-D-Fructosylsucrose + D-glucose  (cytosol)
   Genes: WP_001298298.1 or WCU_RS20630

7. Amylomaltase (maltotetraose), EC 2.4.1.25
   Maltose + Maltotetraose → D-glucose + maltopentaose  (cytosol)
   Genes: WCU_RS07145

8. Amylomaltase (maltopentaose), EC 2.4.1.25
   Maltose + maltopentaose → D-glucose + Maltohexaose  (cytosol)
   Genes: WCU_RS07145

9. Amylomaltase (maltohexaose), EC 2.4.1.25
   Maltose + Maltohexaose → D-glucose + maltoheptaose  (cytosol)
   Genes: WCU_RS07145

10. Maltodextrin phosphorylase (maltoheptaose), EC 2.4.1.1
   maltoheptaose + phosphate ⇌ D-Glucose 1-phosphate + Maltohexaose  (cytosol)
   Genes: WP_000081907.1 or WCU_RS07140

11. 3 phospho D glyceroyl phosphate alpha D glucose 1 phosphate 6 phosphotransferase
   3-Phospho-D-glyceroyl phosphate + D-Glucose 1-phosphate → 3-Phospho-D-glycerate + Alpha-D-Glucose 1,6-bisphosphate  (cytosol)
   Genes: WCU_RS04545

12. D Glucose 1 phosphate D glucose 1 phosphate 6 phosphotransferase irreversible
   2 D-Glucose 1-phosphate + H+ → Alpha-D-Glucose 1,6-bisphosphate + D-glucose  (cytosol)
   Genes: WP_001297976.1

13. Maltodextrin phosphorylase (maltopentaose), EC 2.4.1.1
   maltopentaose + phosphate ⇌ D-Glucose 1-phosphate + Maltotetraose  (cytosol)
   Genes: WCU_RS07140 or WP_000081907.1

14. Maltodextrin phosphorylase (maltohexaose), EC 2.4.1.1
   Maltohexaose + phosphate ⇌ D-Glucose 1-phosphate + maltopentaose  (cytosol)
   Genes: WCU_RS07140 or WP_000081907.1

15. 1,4-beta-D-Glucan glucohydrolase, EC 3.2.1.21
   cellobiose + H2O → 2 D-glucose  (cytosol)
   Genes: WP_000871488.1

16. beta-glucoside kinase, cellobiose kinase
   ATP + cellobiose → 6-Phospho-beta-D-glucosyl-(1,4)-D-glucose + ADP + H+  (cytosol)
   Genes: WP_001116598.1 or WCU_RS19440

17. glycogen synthase (ADPGlc), EC 2.4.1.21
   ADP alpha-D-glucoside(2-) → ADP + Glycogen + H+  (cytosol)
   Genes: WCU_RS07040

18. glycogen phosphorylase
   Glycogen + phosphate → D-Glucose 1-phosphate  (cytosol)
   Genes: (WCU_RS07140 or WP_000081907.1) or (WCU_RS07045 or WP_000993444.1)

19. Alpha-Glucosidase, EC 3.2.1.20
   H2O + Maltose → 2 D-glucose  (cytosol)
   Genes: WP_000695434.1 or WCU_RS23310

20. maltose-6-phosphate hydrolase, EC 3.2.1.122
   H2O + Maltose 6-phosphate → D-Glucose 6-phosphate + D-glucose  (cytosol)

21. alpha,alpha-trehalose-phosphate synthase (UDP-forming), EC 2.4.1.15
   D-Glucose 6-phosphate + UDPglucose → H+ + alpha,alpha-Trehalose 6-phosphate + UDP  (cytosol)
   Genes: WCU_RS15815

22. trehalose-6-phosphate hydrolase, EC 3.2.1.93
   H2O + alpha,alpha-Trehalose 6-phosphate → D-Glucose 6-phosphate + D-glucose  (cytosol)
   Genes: WCU_RS02005

23. trehalose-phosphatase, EC 3.1.3.12
   H2O + alpha,alpha-Trehalose 6-phosphate → phosphate + Trehalose  (cytosol)
   Genes: WCU_RS15810

24. Alpha, Alpha-Trehalase, EC 3.2.1.28
   H2O + Trehalose → 2 D-glucose  (cytosol)
   Genes: (WCU_RS18705 or WP_000934214.1 or WP_000841746.1) or WCU_RS06570 or (WCU_RS17150 or WP_000945910.1)

25. maltose O-acetyltransferase, EC 2.3.1.79
   Acetyl-CoA + Maltose ⇌ Acetyl-maltose + CoA  (cytosol)
   Genes: WCU_RS23035 or WP_000102539.1

26. UDPglucose Pyrophosphohydrolase, EC 3.6.1.45, 3.6.1.8, 3.6.1.9
   H2O + UDPglucose → D-Glucose 1-phosphate + 2 H+ + UMP  (cytosol)
   Genes: WCU_RS22930

Genes: WCU_RS07145, WP_000871488.1, WP_001116598.1, WCU_RS19440, WCU_RS04545, WP_001297976.1, WCU_RS07140, WP_000081907.1, WCU_RS07045, WP_000993444.1, WCU_RS07040, WP_000695434.1, WCU_RS23310, WCU_RS23035, WP_000102539.1, WCU_RS18125, WP_001298298.1, WCU_RS20630, WCU_RS02005, WCU_RS15810, WCU_RS15815, WCU_RS18705, WP_000934214.1, WP_000841746.1, WCU_RS06570, WCU_RS17150, WP_000945910.1, WCU_RS22930

Subsystem: Starch and sucrose metabolism